One subsystem of KBase model GCF_000010505.1, a genome-scale metabolic model of Porphyromonas gingivalis ATCC 33277: 5 reactions and 5 genes.
The model file names no subsystems; reactions are grouped by the subsystem or pathway that their identifiers have in BiGG, VMH, KEGG or MetaCyc, so a group may be only a fragment of its pathway.

- NAD + 4-Hydroxybutanoate ⇌ NADH + H+ + 4-Oxobutanoate in the cytosol. 4-Hydroxybutanoate:NAD+ oxidoreductase (EC 1.1.1.61, 1.2.1.16), encoded by PGN_RS03455.
- ATP + CoA + Acetoacetate → PPi + AMP + H+ + Acetoacetyl-CoA in the cytosol. Acetoacetate:CoA ligase (AMP-forming) (EC 6.2.1.16), encoded by PGN_RS08255 and PGN_RS05980.
- Acetyl-CoA + 4-Hydroxybutanoate ⇌ Acetate + 4-Hydroxybutyryl-CoA in the cytosol. acetyl-CoA: 4-hydroxybutanoate CoA transferase (EC 2.8.3.-), encoded by PGN_RS03460.
- 4-Hydroxybutyryl-CoA ⇌ H2O + 3-Butenoyl-CoA in the cytosol. 4-hydroxybutanoyl-CoA hydro-lyase (EC 4.2.1.120), encoded by PGN_RS03470.
- 3-Butenoyl-CoA ⇌ Crotonyl-CoA in the cytosol. Vinylacetyl-CoA delta3-delta2-isomerase (EC 5.3.3.3), encoded by PGN_RS03470.

Subsystem: Butanoate metabolism